ethanolamine utilization in an organism or community that the file does not name
Subsystem of output_pathwaytools_CFT073 (PaulineGHG/aucomana), a genome-scale metabolic model of an organism or community that the file does not name. It holds 4 reactions and 8 genes.

1. Acetate kinase (ACETATEKIN-RXN)
   ATP + acetate <=> ADP + acetyl phosphate  (cytosol)
   Genes: (c4530) or (c2838)

2. Phosphate acetyltransferase (PHOSACETYLTRANS-RXN)
   phosphate + acetyl-CoA <=> acetyl phosphate + CoA  (cytosol)
   Genes: c2840

3. Alcohol dehydrogenase, propanol-preferring (ALCOHOL-DEHYDROG-RXN)
   ethanol + NAD+ <=> acetaldehyde + NADH + H+  (cytosol)
   Genes: (c0465) or (c4410) or (c1911)

4. Ethanolamine ammonia-lyase (ETHAMLY-RXN)
   ethanolamine => acetaldehyde + ammonium  (cytosol)
   Genes: (c2974) or (c2975)